One subsystem of GCA_003269275.1 (dienerlab/2026_strain_course), a genome-scale metabolic model of an organism or community that the file does not name: 9 reactions and 2 genes.

1. L-Aspartate:2-oxoglutarate aminotransferase, EC 2.6.1.1, 2.6.1.57, 2.6.1.27
   2-Oxoglutarate + L-Aspartate <-> L-Glutamate + Oxaloacetate  (cytosol)
   Genes: QLTS01000001_1_201 or QLTS01000001_1_240

2. L-Tryptophan:2-oxoglutarate aminotransferase, EC 2.6.1.1, 2.6.1.57, 2.6.1.27
   2-Oxoglutarate + L-Tryptophan <-> L-Glutamate + Indolepyruvate  (cytosol)
   Genes: QLTS01000001_1_201 or QLTS01000001_1_240

3. L-Phenylalanine:2-oxoglutarate aminotransferase, EC 2.6.1.1, 2.6.1.57, 2.6.1.27
   2-Oxoglutarate + L-Phenylalanine <-> L-Glutamate + Phenylpyruvate  (cytosol)
   Genes: QLTS01000001_1_201 or QLTS01000001_1_240

4. L-Tyrosine:2-oxoglutarate aminotransferase, EC 2.6.1.1, 2.6.1.57, 2.6.1.27
   2-Oxoglutarate + L-Tyrosine <-> L-Glutamate + p-hydroxyphenylpyruvate  (cytosol)
   Genes: QLTS01000001_1_201 or QLTS01000001_1_240

5. L-Cysteine:2-oxoglutarate aminotransferase, EC 2.6.1.1, 2.6.1.57, 2.6.1.27
   2-Oxoglutarate + L-Cysteine <-> L-Glutamate + Mercaptopyruvate  (cytosol)
   Genes: QLTS01000001_1_201 or QLTS01000001_1_240

6. L-Cysteate:2-oxoglutarate aminotransferase, EC 2.6.1.1, 2.6.1.57, 2.6.1.27
   2-Oxoglutarate + L-Cysteate <-> L-Glutamate + 3-Sulfopyruvate  (cytosol)
   Genes: QLTS01000001_1_201 or QLTS01000001_1_240

7. 3-Sulfino-L-alanine:2-oxoglutarate aminotransferase, EC 2.6.1.1, 2.6.1.57, 2.6.1.27
   2-Oxoglutarate + 3-Sulfinoalanine <-> L-Glutamate + 3-Sulfinopyruvate  (cytosol)
   Genes: QLTS01000001_1_201 or QLTS01000001_1_240

8. 5-Hydroxy-L-tryptophan:2-oxoglutarate aminotransferase, EC 2.6.1.1, 2.6.1.57, 2.6.1.27
   2-Oxoglutarate + 5-Hydroxy-L-tryptophan <-> L-Glutamate + 5-Hydroxyindolepyruvate  (cytosol)
   Genes: QLTS01000001_1_201 or QLTS01000001_1_240

9. L-erythro-4-Hydroxyglutamate:2-oxoglutarate aminotransferase, EC 2.6.1.1, 2.6.1.57, 2.6.1.27
   2-Oxoglutarate + (2S,4R)-2-amino-4-hydroxypentanedioate <-> L-Glutamate + (2R)-2-hydroxy-4-oxopentanedioate  (cytosol)
   Genes: QLTS01000001_1_201 or QLTS01000001_1_240

Genes: QLTS01000001_1_201, QLTS01000001_1_240

Subsystem: L-tryptophan degradation IV (via indole-3-lactate)